Polyketide sugar unit biosynthesis - Mesorhizobium sp. WSM4906
KEGG pathway mewm00523
Organism: Mesorhizobium sp. WSM4906 (Prokaryotes > Bacteria > Alphaproteobacteria > Mesorhizobium)
Projected from a reference pathway through KEGG orthologs, so not all of it need apply to this organism.
Only part of this genome's gene assignments is listed here.
Class: Metabolism > Metabolism of terpenoids and polyketides

dTDP-L-Rha biosynthesis, Glc-1P => dTDP-L-Rha (module M00793, complete in this genome)
1) D-Glucose 1-phosphate => dTDP-glucose. Reaction R02328.
2) dTDP-glucose => dTDP-4-oxo-6-deoxy-D-glucose. dTDP-glucose <=> dTDP-4-oxo-6-deoxy-D-glucose + H2O (R06513, EC 4.2.1.46). Catalysed by dTDP-glucose 4,6-dehydratase: rfbB (QAZ22_28020).
3) dTDP-4-oxo-6-deoxy-D-glucose => dTDP-4-dehydro-beta-L-rhamnose. Reaction R06514.
4) dTDP-4-dehydro-beta-L-rhamnose => dTDP-L-rhamnose. dTDP-L-rhamnose + NADP+ <=> dTDP-4-dehydro-beta-L-rhamnose + NADPH + H+ (R02777, EC 1.1.1.133). Catalysed by dTDP-4-dehydrorhamnose reductase: rfbD (QAZ22_28015).

Further reactions
dTDP-6-deoxy-beta-L-talose <=> dTDP-L-rhamnose (R10279, EC 5.1.3.25). Catalysed by dTDP-L-rhamnose 4-epimerase: QAZ22_27575.

Modules complete in this genome
dTDP-L-Rha biosynthesis, Glc-1P => dTDP-L-Rha (M00793)
